One subsystem of 38347.3 (emmamglass/PATHGENN), a genome-scale metabolic model of Leptospira interrogans serovar Hardjo-prajitno: 7 reactions and 21 genes.
The model file names no subsystems; reactions are grouped by the subsystem or pathway that their identifiers have in BiGG, VMH, KEGG or MetaCyc, so a group may be only a fragment of its pathway.
Identifiers like ssan:NX02_08950 are KEGG genes, often of other species, which seem to stand in for this genome's matching genes.

reaction | equation | compartment | EC | gene rule | PMID
Hydrogen selenide:NADP+ oxidoreductase | Selenite + 3 NADPH + 4 H+ <-> Selenide + 3 H2O + 3 NADP | cytosol | 1.8.1.-, 1.8.1.9 | ssan:NX02_08950 or bgf:BC1003_5327 or lil:LA_2494 or sali:L593_11230 or mjl:Mjls_5689 | -
Selenide,Water Dikinase | H2O + ATP + Selenide <-> Selenophosphate + Phosphate + AMP + H+ | cytosol | 2.7.9.3 | tni:TVNIR_2414 | -
methaneselenol:NADP+ oxidoreductase | Methylselenic acid + 2 NADPH + 3 H+ <-> Methaneselenol + 2 H2O + 2 NADP | cytosol | 1.8.1.9 | ssan:NX02_08950 or bgf:BC1003_5327 or lil:LA_2494 or sali:L593_11230 or mjl:Mjls_5689 | -
Selenomethionine methanethiol-lyase (deaminating) | Selenomethionine + H2O <-> Methaneselenol + NH3 + 2-Oxobutyrate | cytosol | 4.4.1.1, 4.4.1.11 | cbi:CLJ_B0032 | -
ATP:selenate adenylyltransferase | Selenate + ATP <-> Adenylylselenate + PPi | cytosol | 2.7.7.4 | lil:LA_4220 or lil:LA_4219 or trb:HB776_07385 or gao:A2G06_08380 or mym:A176_004709 or malg:MALG_02854 or mtea:DK419_27425 or aol:S58_11700 or mee:DA075_27050 or brq:CIT40_27720 or nmv:NITMOv2_0338 or azc:AZC_0928 | -
5-methyltetrahydropteroyltri-L-glutamate:L-selenohomocysteine Se-methyltransferase | 5-Methyltetrahydropteroyltri-L-glutamate + Selenohomocysteine <-> Tetrahydropteroyltri-L-glutamate + Selenomethionine | cytosol | 2.1.1.13, 2.1.1.14 | lil:LB_108 | -
O-phosphorylhomoserine phosphate-lyase (adding selenocysteine) | O-Phosphorylhomoserine + Selenocysteine <-> Selenocystathionine + Phosphate | cytosol | 2.5.1.48 | lil:LA_0113 | -

Genes: ssan:NX02_08950, bgf:BC1003_5327, lil:LA_2494, sali:L593_11230, mjl:Mjls_5689, lil:LA_4220, lil:LA_4219, trb:HB776_07385, gao:A2G06_08380, mym:A176_004709, malg:MALG_02854, mtea:DK419_27425, aol:S58_11700, mee:DA075_27050, brq:CIT40_27720, nmv:NITMOv2_0338, azc:AZC_0928, lil:LB_108, lil:LA_0113, tni:TVNIR_2414, cbi:CLJ_B0032

Subsystem: Selenocompound metabolism